Pentose phosphate pathway in Bifidobacterium asteroides PRL2011
Subsystem of Bifidobacterium_asteroides_PRL2011GF (mSoraya/microbial_interactions), a genome-scale metabolic model of Bifidobacterium asteroides PRL2011. It holds 9 reactions and 10 genes.
The model file names no subsystems; reactions are grouped by the subsystem or pathway that their identifiers have in BiGG, VMH, KEGG or MetaCyc, so a group may be only a fragment of its pathway.

reaction | equation | compartment | EC | gene rule | PMID
2-dehydro-3-deoxy-phosphogluconate aldolase | 2-Dehydro-3-deoxy-D-gluconate 6-phosphate -> Glyceraldehyde 3-phosphate + Pyruvate | cytosol | 4.1.2.55 | WP_015021354.1 or WP_015022382.1 | -
Transaldolase | Glyceraldehyde 3-phosphate + Sedoheptulose 7-phosphate <-> D-Erythrose 4-phosphate + D-Fructose 6-phosphate | cytosol | 2.2.1.2 | WP_015021831.1 | -
Transketolase | D-Erythrose 4-phosphate + D-Xylulose 5-phosphate <-> D-Fructose 6-phosphate + Glyceraldehyde 3-phosphate | cytosol | 2.2.1.1 | WP_015021830.1 | -
Transketolase | Alpha-D-Ribose 5-phosphate + D-Xylulose 5-phosphate <-> Glyceraldehyde 3-phosphate + Sedoheptulose 7-phosphate | cytosol | 2.2.1.1 | WP_015021830.1 | -
Glucose 6-phosphate dehydrogenase | D-Glucose 6-phosphate + NADP+ <-> 6-phospho-D-glucono-1,5-lactone + H+ + NADPH | cytosol | 1.1.1.49 | WP_015021262.1 | -
6-phosphogluconolactonase | 6-phospho-D-glucono-1,5-lactone + H2O -> 6-Phospho-D-gluconate + H+ | cytosol | 3.1.1.31 | WP_015021260.1 | -
Phosphogluconate dehydrogenase | 6-Phospho-D-gluconate + NADP+ -> CO2 + NADPH + D-Ribulose 5-phosphate | cytosol | 1.1.1.44 | WP_015021250.1 or WP_015021256.1 | -
Ribulose 5-phosphate 3-epimerase | D-Ribulose 5-phosphate <-> D-Xylulose 5-phosphate | cytosol | 5.1.3.1 | WP_015021759.1 | -
Ribose-5-phosphate isomerase | Alpha-D-Ribose 5-phosphate <-> D-Ribulose 5-phosphate | cytosol | 5.3.1.6 | WP_015022313.1 | -